Methylglyoxal Metabolism in Methylotenera versatilis 79
Subsystem of EMBL GEMs Methylotenera versatilis 79, a genome-scale metabolic model of Methylotenera versatilis 79. It holds 4 reactions and 4 genes.
The model file names no subsystems; reactions are grouped by the subsystem or pathway that their identifiers have in BiGG, VMH, KEGG or MetaCyc, so a group may be only a fragment of its pathway.

1. Methylglyoxal synthase (MGSA), EC 4.2.3.3
   Dihydroxyacetone phosphate -> Methylglyoxal + Phosphate  (cytosol)
   Genes: none (spontaneous)

2. Aldose reductase (methylglyoxal) (ALR2), EC 1.1.1.-
   H+ + Methylglyoxal + Nicotinamide adenine dinucleotide phosphate - reduced -> Acetol + Nicotinamide adenine dinucleotide phosphate  (cytosol)
   Genes: WP_020167165.1

3. Lactoylglutathione lyase (LGTHL), EC 4.4.1.5
   Reduced glutathione + Methylglyoxal -> (R)-S-Lactoylglutathione  (cytosol)
   Genes: WP_020166498.1

4. Hydroxyacylglutathione hydrolase (GLYOX), EC 3.1.2.6
   H2O + (R)-S-Lactoylglutathione -> Reduced glutathione + H+ + D-Lactate  (cytosol)
   Genes: WP_020168249.1 or WP_020168822.1